262 (emmaatlls/git_repository_emma): Fatty Acid Degradation
Organism: an organism or community that the file does not name
7 reactions and 7 genes.
The model file names no subsystems; reactions are grouped by the subsystem or pathway that their identifiers have in BiGG, VMH, KEGG or MetaCyc, so a group may be only a fragment of its pathway.

- Crotonoyl-CoA + H+ + Nicotinamide adenine dinucleotide - reduced => Butanoyl-CoA + Nicotinamide adenine dinucleotide in the cytosol. Acyl-CoA dehydrogenase (butanoyl-CoA) (EC 1.3.1.44, 1.3.1.9, 1.3.99.2), encoded by HEJEAJ_01318. KEGG R01171; MetaNetX MNXR95305.
- H+ + Trans-Hex-2-enoyl-CoA + Nicotinamide adenine dinucleotide - reduced <=> Hexanoyl-CoA (n-C6:0CoA) + Nicotinamide adenine dinucleotide in the cytosol. Acyl-CoA dehydrogenase (hexanoyl-CoA) (EC 1.3.1.44), encoded by HEJEAJ_00466 or HEJEAJ_01318. MetaNetX MNXR95308.
- Nicotinamide adenine dinucleotide + Octanoyl-CoA (n-C8:0CoA) <=> H+ + Nicotinamide adenine dinucleotide - reduced + Trans-Oct-2-enoyl-CoA in the cytosol. Acyl-CoA dehydrogenase (octanoyl-CoA) (EC 1.3.99.3), encoded by HEJEAJ_00466 or HEJEAJ_01318. MetaNetX MNXR95310.
- ATP + Coenzyme A + Tetradecanoate (n-C14:0) => AMP + Diphosphate + Tetradecanoyl-CoA (n-C14:0CoA) in the cytosol. Fatty acid  CoA ligase  tetradecanoate, encoded by HEJEAJ_01393 or HEJEAJ_02023 or HEJEAJ_03494. MetaNetX MNXR99145.
- Nicotinamide adenine dinucleotide + Tetradecanoyl-CoA (n-C14:0CoA) <=> H+ + Nicotinamide adenine dinucleotide - reduced + Trans-Tetradec-2-enoyl-CoA in the cytosol. Acyl-CoA dehydrogenase (tetradecanoyl-CoA) (EC 1.3.99.3), encoded by HEJEAJ_00466 or HEJEAJ_01318. MetaNetX MNXR95315.
- (S)-3-Hydroxybutanoyl-CoA <=> (R)-3-Hydroxybutyryl-CoA in the cytosol. 3 hydroxyacyl CoA dehydratase  3 hydroxybutanoyl CoA, encoded by HEJEAJ_01030.
- (R)-3-Hydroxybutyryl-CoA + H2O => (R)-3-Hydroxybutanoate + Coenzyme A + H+ in the cytosol. R hydroxy acyl CoA thioesterase  C40, encoded by HEJEAJ_00892.